One subsystem of Btheta (Unsaif/metabolic_modelling_advancements), a genome-scale metabolic model of Bacteroides thetaiotaomicron: 5 reactions and 3 genes.
The model file names no subsystems; reactions are grouped by the subsystem or pathway that their identifiers have in BiGG, VMH, KEGG or MetaCyc, so a group may be only a fragment of its pathway.

reaction | equation | compartment | EC | gene rule | PMID
Imidazole glycerol 3 phosphate synthase | L-Glutamine + 5-[(5-phospho-1-deoxyribulos-1-ylamino)methylideneamino]-1-(5-phosphoribosyl)imidazole-4-carboxamide → 5-Amino-1-(5-Phospho-D-ribosyl)imidazole-4-carboxamide + D-erythro-1-(Imidazol-4-yl)glycerol 3-phosphate + L-Glutamate + 2 H+ | cytosol | 2.4.2.-, 4.1.3.-, 4.3.2. | NP_810291.1 | -
Imidazolonepropionase | H2O + 4-Imidazolone-5-propanoate → N-Formimidoyl-L-glutamate | cytosol | 3.5.2, 3.5.2.7 | NP_811604.1 | -
5 deoxyribos 5 ylhomocysteinase | H2O + S-Ribosyl-L-homocysteine → L-Homocysteine + D-Ribose | cytosol | 4.4.1.21 | - | -
L methionine R oxide reductase  trdrd | Reduced thioredoxin + L methionine R oxide → H2O + L-Methionine + Oxidized thioredoxin | cytosol | - | NP_811412.1 | -
L methionine R oxide  H2O2 | Hydrogen peroxide + L-Methionine → H2O + L methionine R oxide | cytosol | - | NP_811412.1 | -

Genes: NP_810291.1, NP_811604.1, NP_811412.1

Subsystem: Amino acids and related molecules